Citric acid cycle in Escherichia coli O157 H str 493 89
Subsystem of AGORA2 Escherichia coli O157 H str 493 89, a genome-scale metabolic model of Escherichia coli O157 H str 493 89, version 2.01. It holds 23 reactions and 31 genes.

1. aconitase (half-reaction A, Citrate hydro-lyase), EC 4.2.1.3
   Citrate <=> cis-Aconitate + H2O  (cytosol)
   Genes: KEQ_RS0104985 or (KEQ_RS0127205 and KEQ_RS0127205)

2. aconitase (half-reaction B, Isocitrate hydro-lyase), EC 4.2.1.3
   cis-Aconitate + H2O <=> Isocitrate  (cytosol)
   Genes: KEQ_RS0104985 or (KEQ_RS0127205 and KEQ_RS0127205)

3. isocitrate dehydrogenase NAD irreversible
   Isocitrate + NAD+ => 2-Oxoglutarate + CO2 + NADH  (cytosol)

4. 2-oxoglutarate dehydrogenase, EC 1.2.4.2
   2-Oxoglutarate + H+ + Thiamine diphosphate => 3-Carboxy-1-hydroxypropyl-ThPP + CO2  (cytosol)
   Genes: 926027.3.111_13.peg or 926027.3.3889_11.peg or 926027.3.3890_12.peg

5. 3-Carboxy-1-hydroxypropyl-ThPP:lipoamide, EC 1.2.4.2
   3-Carboxy-1-hydroxypropyl-ThPP + lipoamide <=> S-Succinyldihydrolipoamide + Thiamine diphosphate  (cytosol)
   Genes: 926027.3.111_13.peg or 926027.3.3889_11.peg or 926027.3.3890_12.peg

6. Isocitrate Dehydrogenase (NADP), EC 1.1.1.42
   Isocitrate + NADP+ => 2-Oxoglutarate + CO2 + NADPH  (cytosol)
   Genes: 926027.3.4421_7.peg

7. Isocitrate lyase, EC 4.1.3.1
   Isocitrate => glyoxylate + Succinate  (cytosol)
   Genes: 926027.3.2885_41.peg

8. succinate dehydrogenase
   FAD + Succinate => FADH2 + Fumarate  (cytosol)

9. fumarate reductase, EC 1.3.99.1
   Fumarate + Menaquinol 8 => Menaquinone 8 + Succinate  (cytosol)
   Genes: 926027.3.3045_26.peg or 926027.3.3046_24.peg

10. succinate dehydrogenase (irreversible) (menaquinone8)
   Menaquinone 8 + Succinate => Fumarate + Menaquinol 8  (cytosol)
   Genes: 926027.3.3884_29.peg or 926027.3.3885_33.peg

11. fumarate reductase, EC 1.3.99.1
   2-Demethylmenaquinol 8 + Fumarate => 2-Demethylmenaquinone 8 + Succinate  (cytosol)
   Genes: 926027.3.3045_26.peg or 926027.3.3046_24.peg

12. succinate dehydrogenase (irreversible), EC 1.3.5.2
   Ubiquinone-8 + Succinate => Fumarate + Ubiquinol-8  (cytosol)
   Genes: 926027.3.3884_29.peg or 926027.3.3885_33.peg

13. fumarate reductase, EC 1.3.99.1
   Fumarate + Ubiquinol-8 => Ubiquinone-8 + Succinate  (cytosol)

14. succinyl-CoA synthetase (ADP-forming), EC 6.2.1.5
   ATP + CoA + Succinate <=> ADP + phosphate + Succinyl-CoA  (cytosol)
   Genes: 926027.3.3891_21.peg or 926027.3.3892_20.peg

15. succinyl-CoA:enzyme N6-(dihydrolipoyl)lysine S-succinyltransferase, irreversible
   dihydrolipoamide + Succinyl-CoA => S-Succinyldihydrolipoamide + CoA  (cytosol)
   Genes: 926027.3.111_13.peg or 926027.3.3889_11.peg or 926027.3.3890_12.peg

16. Fumarase, EC 4.2.1.2
   Fumarate + H2O <=> L-malate  (cytosol)
   Genes: 926027.3.184_36.peg or 926027.3.185_34.peg or 926027.3.3013_35.peg or 926027.3.3030_36.peg or 926027.3.3896_37.peg

17. (S)-Malate:FAD oxidoreductase, irreversible
   FAD + L-malate => FADH2 + Oxaloacetate  (cytosol)
   Genes: KEQ_RS0117880

18. Malate Dehydrogenase, EC 1.1.1.299, 1.1.1.37
   L-malate + NAD+ <=> H+ + NADH + Oxaloacetate  (cytosol)
   Genes: 926027.3.1971_38.peg

19. Oxaloacetate synthase, reversible, EC 2.3.3.1, 2.3.3.3, 4.1.3.7
   Citrate + CoA + H+ <=> Acetyl-CoA + H2O + Oxaloacetate  (cytosol)
   Genes: 926027.3.3883.peg

20. phosphoenolpyruvate carboxykinase, EC 4.1.1.49
   ATP + Oxaloacetate => ADP + CO2 + Phosphoenolpyruvate  (cytosol)

21. malic enzyme (NAD), EC 1.1.1.38
   L-malate + NAD+ => CO2 + NADH + Pyruvate  (cytosol)
   Genes: KEQ_RS0108680

22. Citrate Lyase, EC 4.1.3.6
   Citrate => Acetate + Oxaloacetate  (cytosol)
   Genes: KEQ_RS0122460 or KEQ_RS0122455 or KEQ_RS0122465

23. succinate dehyrdogenase, EC 1.3.99.1
   FADH2 + Ubiquinone-8 <=> FAD + Ubiquinol-8  (cytosol)
   Genes: ((KEQ_RS0124475 or KEQ_RS0102370) and (KEQ_RS0102365 or KEQ_RS0124480)) or KEQ_RS0124490 or KEQ_RS0124485